CoA synthesis in Streptococcus agalactiae FSL S3 034
Subsystem of AGORA2 Streptococcus agalactiae FSL S3 034, a genome-scale metabolic model of Streptococcus agalactiae FSL S3 034, version 2.01. It holds 10 reactions and 12 genes.

1. 2 dehydropantoate formaldehyde lyase 3 methyl 2 oxobutanoate forming (2DHPL)
   2-Dehydropantoate ⇌ 3-methyl-2-oxobutanoate + formaldehyde  (cytosol)
   Genes: SAG0019_RS0106665

2. acyl-carrier protein synthase (ACPS1), EC 2.7.8.7
   apoprotein + Coenzyme A → acyl carrier protein + proton + adenosine 3,5-bismonophosphate(4-)  (cytosol)
   Genes: SAG0019_RS0109375 or (SAG0019_RS0109450 or WP_001872076.1 or SAG0019_RS0109455)

3. 2-dehydropantoate 2-reductase (DPR), EC 1.1.1.169
   2-Dehydropantoate + proton + Nicotinamide adenine dinucleotide phosphate - reduced → Nicotinamide adenine dinucleotide phosphate + (R)-Pantoate  (cytosol)
   Genes: 1154779.3.1871.peg

4. Pantothenate Kinase (PNTK), EC 2.7.1.33
   ATP + (R)-Pantothenate → D-4-Phosphopantothenate + ADP + proton  (cytosol)
   Genes: 1154779.3.832_7.peg

5. Phosphopantothenate-Cysteine Ligase (PPNCL3), EC 6.3.2.-, 6.3.2.5
   D-4-Phosphopantothenate + ATP + L-cysteine → N-((R)-4-Phosphopantothenoyl)-L-cysteine + AMP + proton + Diphosphate  (cytosol)
   Genes: SAG0019_RS0103515

6. Phosphopantothenoylcysteine Decarboxylase (PPCDC), EC 4.1.1.36
   N-((R)-4-Phosphopantothenoyl)-L-cysteine + proton → Carbon dioxide + Pantetheine 4-phosphate  (cytosol)
   Genes: 1154779.3.668.peg

7. Phosphopantetheine Adenylyltransferase (Ec 2.7.7.3) (PTPAT)
   ATP + proton + Pantetheine 4-phosphate → Dephospho-CoA + Diphosphate  (cytosol)
   Genes: 1154779.3.1213_15.peg

8. Dephospho Coenzyme A Kinase (DPCOAK), EC 2.7.1.24
   ATP + Dephospho-CoA → ADP + Coenzyme A + proton  (cytosol)
   Genes: 1154779.3.709_12.peg

9. ATP:Pantothenate 4-Phosphotransferase (r0578), EC 2.7.1.33
   ATP + pantetheine ⇌ ADP + proton + Pantetheine 4-phosphate  (cytosol)
   Genes: 1154779.3.832_7.peg

10. (R)-4-Phosphopantothenate:L-Cysteine Ligase Ec:6.3.2.5 (r0671)
   D-4-Phosphopantothenate + CTP + L-cysteine → N-((R)-4-Phosphopantothenoyl)-L-cysteine + CMP + proton + Diphosphate  (cytosol)
   Genes: 1154779.3.667.peg

Genes: SAG0019_RS0106665, SAG0019_RS0109375, SAG0019_RS0109450, WP_001872076.1, SAG0019_RS0109455, 1154779.3.709_12.peg, 1154779.3.1871.peg, 1154779.3.832_7.peg, 1154779.3.668.peg, SAG0019_RS0103515, 1154779.3.1213_15.peg, 1154779.3.667.peg